Cardiolipin Biosynthesis CL(8:0/11:0/i-17:0/i-24:0) (SMP0304820)

Organism: Mus musculus
Category: Metabolite Pathway / Metabolic

Description:
Cardiolipin (CL) is an important component of the inner mitochondrial membrane where it constitutes about 20% of the total lipid composition. It is essential for the optimal function of numerous enzymes that are involved in mitochondrial energy metabolism (Wikipedia). Cardiolipin biosynthesis occurs mainly in the mitochondria, but there also exists an alternative synthesis route for CDP-diacylglycerol that takes place in the endoplasmic reticulum. This second route may supplement this pathway. All membrane-localized enzymes are coloured dark green in the image. First, dihydroxyacetone phosphate (or glycerone phosphate) from glycolysis is used by the cytosolic enzyme glycerol-3-phosphate dehydrogenase [NAD(+)] to synthesize sn-glycerol 3-phosphate. Second, the mitochondrial outer membrane enzyme glycerol-3-phosphate acyltransferase esterifies an acyl-group to the sn-1 position of sn-glycerol 3-phosphate to form 1-acyl-sn-glycerol 3-phosphate (lysophosphatidic acid or LPA). Third, the enzyme 1-acyl-sn-glycerol-3-phosphate acyltransferase converts LPA into phosphatidic acid (PA or 1,2-diacyl-sn-glycerol 3-phosphate) by esterifying an acyl-group to the sn-2 position of the glycerol backbone. PA is then transferred to the inner mitochondrial membrane to continue cardiolipin synthesis. Fourth, magnesium-dependent phosphatidate cytidylyltransferase catalyzes the conversion of PA into CDP-diacylglycerol. Fifth, CDP-diacylglycerol--glycerol-3-phosphate 3-phosphatidyltransferase synthesizes phosphatidylglycerophosphate (PGP). Sixth, phosphatidylglycerophosphatase and protein-tyrosine phosphatase dephosphorylates PGP to form phosphatidylglycerol (PG). Last, cardiolipin synthase catalyzes the synthesis of cardiolipin by transferring a phosphatidyl group from a second CDP-diacylglycerol to PG. It requires a divalent metal cation cofactor.

References:
PMID 3027100, PMID 3755721, PMID 3015943, PMID 1721057, PMID 16682971, PMID 16141072